Lactobacillus reuteri strain HI24 (Tjmoutinho/Lactobacillus): Terpenoid backbone biosynthesis
Organism: Limosilactobacillus reuteri
9 reactions and 11 genes.
The model file names no subsystems; reactions are grouped by the subsystem or pathway that their identifiers have in BiGG, VMH, KEGG or MetaCyc, so a group may be only a fragment of its pathway.

1. ATP:(R)-mevalonate 5-phosphotransferase (rxn01607_c), EC 2.7.1.36
   ATP + Mevalonic acid <-> ADP + H+ + 5-phosphomevalonate  (cytosol)
   Genes: 1598_._264_._peg_._1535 or (1598_._264_._peg_._1903 or 1598_._264_._peg_._1904)

2. ATP:(R)-5-phosphomevalonate phosphotransferase (rxn02322_c), EC 2.7.4.2
   ATP + H+ + 5-phosphomevalonate <-> ADP + 5-diphosphomevalonate  (cytosol)
   Genes: 1598_._264_._peg_._1532

3. ATP:(R)-5-diphosphomevalonate carboxy-lyase (adding ATP; isopentenyl-diphosphate-forming) (rxn00829_c), EC 4.1.1.33
   ATP + 5-diphosphomevalonate -> ADP + Phosphate + CO2 + Isopentenyldiphosphate  (cytosol)
   Genes: 1598_._264_._peg_._1533 or 1598_._264_._peg_._1534

4. Isopentenyl-diphosphate delta3-delta2-isomerase (rxn00830_c), EC 5.3.3.2
   Isopentenyldiphosphate <-> DMAPP  (cytosol)
   Genes: 1598_._264_._peg_._1531

5. Dimethylallyl-diphosphate:isopentenyl-diphosphate (rxn01213_c), EC 2.5.1.1
   Isopentenyldiphosphate + DMAPP -> PPi + H+ + Geranyldiphosphate  (cytosol)
   Genes: 1598_._264_._peg_._1517

6. Geranyl-diphosphate:isopentenyl-diphosphate geranyltrans-transferase (rxn01466_c), EC 2.5.1.10
   Isopentenyldiphosphate + Geranyldiphosphate -> PPi + H+ + Farnesyldiphosphate  (cytosol)
   Genes: 1598_._264_._peg_._1517 or 1598_._264_._peg_._1517

7. Undecaprenyl diphosphate synthase (rxn09345_c), EC 2.5.1.31
   8 Isopentenyldiphosphate + Farnesyldiphosphate <-> 8 PPi + 8 H+ + Bactoprenyl diphosphate  (cytosol)
   Genes: 1598_._264_._peg_._2231

8. (2E,6E)-farnesyl-diphosphate:isopentenyl-diphosphate farnesyltranstransferase (adding 3 isopentenyl units) (rxn13477_c), EC 2.5.1.83
   3 Isopentenyldiphosphate + Farnesyldiphosphate -> 3 PPi + 3 H+ + all-trans-Hexaprenyl diphosphate  (cytosol)

9. (R)-Mevalonate:NAD+ oxidoreductase (CoA-acetylating) (rxn01500_c), EC 1.1.1.88
   2 NAD + CoA + Mevalonic acid <-> 2 NADH + 2 H+ + HMG-CoA  (cytosol)
   Genes: 1598_._264_._peg_._1292 or 1598_._264_._peg_._1293